M_mar (marichards/methanococcus), a genome-scale metabolic model of an organism or community that the file does not name: subsystems with one or two reactions
The model file names no subsystems; reactions are grouped by the subsystem or pathway that their identifiers have in BiGG, VMH, KEGG or MetaCyc, so a group may be only a fragment of its pathway.

- H + 4-Carboxymuconolactone -> 3-oxoadipate-enol-lactone + CO2 in the cytosol. 4-Carboxymuconolactone carboxy-lyase (EC 4.1.1.44), encoded by fig|267377.1.peg.807 or fig|267377.1.peg.486.
Subsystem: Benzoate degradation

- L-Lysine <-> L-beta-Lysine in the cytosol. L-Lysine 2,3-aminomutase (EC 5.4.3.2), encoded by fig|267377.1.peg.861.
- 2-Oxo-6-aminocaproate -> H + H2O + delta1-Piperideine-2-carboxylate in the cytosol. 6-Amino-2-oxohexanoate cyclation, encoded by unknown gene.
Subsystem: Lysine degradation

- H2O + ATP + Selenide <-> 2 H + Phosphate + AMP + Selenophosphate in the cytosol. ATP:selenide, water phosphotransferase (EC 2.7.9.3), encoded by fig|267377.1.peg.1723.
Subsystem: Selenocompound metabolism

- H2O + GTP -> H + Formate + 7_8-Dihydroneopterin_3'-triphosphate in the cytosol. GTP 7,8-8,9-dihydrolase (EC 3.5.4.16), encoded by fig|267377.1.peg.34.
- H + Farnesylfarnesylgeraniol + 1-4-Dihydroxy-2-naphthoate -> CO2 + PPi + 2-Demethylmenaquinol_8 in the cytosol. 1,4-dihydroxy-2-naphthoate octaprenyltransferase (EC 2.5.1.74), encoded by unknown gene.
Subsystem: superpathway of chorismate metabolism

- L-Alanine <-> D-Alanine in the cytosol. L-Alanine racemase (EC 5.1.1.1), encoded by fig|267377.1.peg.1512.
- ATP + 2 D-Alanine -> H + Phosphate + ADP + Ala-Ala in the cytosol. D-AlanineD-Alanine ligase (ADP-forming) (EC 6.3.2.4), encoded by unknown gene.
Subsystem: D-Alanine metabolism

- NAD + Glycerol <-> H + NADH + D-Glyceraldehyde in the cytosol. Glycerol:NAD+ oxidoreductase (EC 1.1.1.-, 1.1.1.1, 1.1.1.21), encoded by fig|267377.1.peg.802.
- ATP + Glycerol -> ADP + Glycerol-3-phosphate in the cytosol. ATP:glycerol 3-phosphotransferase (EC 2.7.1.30), encoded by unknown gene.
Subsystem: Glycerolipid metabolism

- H + CoA + ATP + Acetoacetate -> PPi + AMP + Acetoacetyl-CoA in the cytosol. Acetoacetate:CoA ligase (AMP-forming) (EC 6.2.1.16), encoded by unknown gene and fig|267377.1.peg.566.
Subsystem: Butanoate metabolism

- Formate + NAD -> CO2 + NADH in the cytosol. Formate:NAD+ oxidoreductase (EC 1.17.1.9, 1.2.1.2), encoded by fig|267377.1.peg.1233.
- Tartrate -> H2O + Oxaloacetate in the cytosol. R-Tartrate hydro-lyase (EC 4.2.1.32), encoded by fig|267377.1.peg.1548 or fig|267377.1.peg.130.
Subsystem: Glyoxylate and dicarboxylate metabolism

- H2O + ATP + Pyruvate -> H + Phosphate + Phosphoenolpyruvate + AMP in the cytosol. ATP:pyruvate,water phosphotransferase (EC 2.7.9.2), encoded by fig|267377.1.peg.1094.
- CoA + Pyruvate -> Acetyl-CoA + Formate in the cytosol. Acetyl-CoA:formate C-acetyltransferase (EC 2.3.1.54), encoded by fig|267377.1.peg.580.
Subsystem: Pyruvate metabolism

- D-fructose-6-phosphate + Glyceraldehyde3-phosphate <-> D-Xylulose5-phosphate + D-Erythrose4-phosphate in the cytosol. D-Fructose 6-phosphate:D-glyceraldehyde-3-phosphate glycolaldehyde (EC 2.2.1.1), encoded by fig|267377.1.peg.1113 or fig|267377.1.peg.1115.
Subsystem: Carbon fixation in photosynthetic organisms

- H + CoA + ATP + Octadecanoate (n-C18:0) -> PPi + AMP + Stearyl CoA n C180CoA C39H66N7O17P3S in the cytosol. fatty-acid--CoA ligase (octadecanoate) (EC 6.2.1.3), encoded by fig|267377.1.peg.566.
- H + CoA + ATP + Myristic_acid -> PPi + AMP + Myristoyl-CoA in the cytosol. fatty-acid--CoA ligase (tetradecanoate) (EC 6.2.1.3), encoded by fig|267377.1.peg.566.
Subsystem: long-chain fatty acid activation

- UTP + Glucose-1-phosphate <-> PPi + UDP-glucose in the cytosol. UTP:alpha-D-glucose-1-phosphate uridylyltransferase (EC 2.7.7.9), encoded by fig|267377.1.peg.1091.
- H2O + 2 NAD + UDP-glucose <-> 3 H + 2 NADH + UDPglucuronate in the cytosol. UDPglucose:NAD+ oxidoreductase (EC 1.1.1.22), encoded by fig|267377.1.peg.706.
Subsystem: Pentose and glucuronate interconversions

- Formate + ATP + GAR -> H + Phosphate + ADP + N-Formyl-GAR in the cytosol. glycinamide ribonucleotide transformylase (EC 2.1.2.-), encoded by fig|267377.1.peg.123.
Subsystem: superpathway of purine nucleotides de novo biosynthesis II

- Ubiquinone-8 + S-Dihydroorotate -> Ubiquinol-8 + Orotate in the cytosol. dihydoorotic acid dehydrogenase (quinone8) (EC 1.3.3.1, 1.3.5.2), encoded by fig|267377.1.peg.439 and fig|267377.1.peg.919.
Subsystem: superpathway of histidine, purine, and pyrimidine biosynthesis

- L-Fuculose1-phosphate <-> Glycerone-phosphate + L-Lactaldehyde in the cytosol. L-Fuculose-1-phosphate lactaldehyde-lyase (EC 4.1.2.17), encoded by fig|267377.1.peg.1187.
- D-mannose-6-phosphate <-> D-Mannose1-phosphate in the cytosol. D-Mannose 6-phosphate 1,6-phosphomutase (EC 5.4.2.8), encoded by fig|267377.1.peg.1372 or fig|267377.1.peg.1077.
Subsystem: Fructose and mannose metabolism

- H + CoA + ATP + Palmitate -> PPi + AMP + Palmitoyl-CoA in the cytosol. Palmitate:CoA ligase (AMP-forming) (EC 6.2.1.3), encoded by fig|267377.1.peg.566.
- CO2 + CoA + Acetoacetyl-ACP -> H + Acetyl-CoA + Malonyl-acyl-carrierprotein- in the cytosol. beta-ketoacyl-ACP synthase (2) (EC 2.3.1.180), encoded by fig|267377.1.peg.1211.
Subsystem: Fatty acid biosynthesis

- Acetyl-CoA + H2O + Acetoacetyl-CoA -> H + CoA + HMG-CoA in the cytosol. (S)-3-Hydroxy-3-methylglutaryl-CoA acetoacetyl-CoA-lyase (EC 2.3.3.10, 4.1.3.5), encoded by fig|267377.1.peg.1211.
Subsystem: Synthesis and degradation of ketone bodies

- UDP-glucose <-> UDP-galactose in the cytosol. UDPglucose 4-epimerase (EC 5.1.3.2), encoded by fig|267377.1.peg.1090.
Subsystem: Galactose metabolism

- 2-Oxoglutarate + L-Phenylalanine <-> L-Glutamate + Phenylpyruvate in the cytosol. L-Phenylalanine:2-oxoglutarate aminotransferase (EC 2.6.1.1, 2.6.1.5, 2.6.1.57), encoded by fig|267377.1.peg.1072 or (fig|267377.1.peg.1216 and fig|267377.1.peg.1527).
Subsystem: Phenylalanine metabolism

- 2-Oxoglutarate + dTDP-4-amino-4_6-dideoxy-D-glucose <-> L-Glutamate + dTDP-4-oxo-6-deoxy-D-glucose in the cytosol. dTDP-4-amino-4,6-dideoxy-D-glucose:2-oxoglutarate aminotransferase (EC 2.6.1.33), encoded by fig|267377.1.peg.351.
Subsystem: Polyketide sugar unit biosynthesis

- Succinate + Ubiquinone-8 <-> Fumarate + Ubiquinol-8 in the cytosol. succinate dehydrogenase (irreversible) (EC 1.3.5.1, 1.3.99.1), encoded by (fig|267377.1.peg.1277 and fig|267377.1.peg.1067) or fig|267377.1.peg.1277.
Subsystem: aerobic respiration I (cytochrome c)

- UDP-N-acetylglucosamine + Undecaprenylphosphate <-> UMP + Undecaprenyl_diphospho_N-acetyl-glucosamine in the cytosol. UDP-N-acetylglucosamine:undecaprenylphosphate N-acetylglucosamine -1-phosphate transferase (EC 2.7.8.33), encoded by fig|267377.1.peg.1423.
Subsystem: enterobacterial common antigen biosynthesis

- Isopentenyldiphosphate + Farnesyldiphosphate -> PPi + trans_trans_cis-Geranylgeranyl_diphosphate in the cytosol. Farnesyl diphosphate:Isopentenyl diphosphate farnesyl transferase (EC 2.5.1.-), encoded by fig|267377.1.peg.1345.
Subsystem: rubber biosynthesis

- Fumarate + FADH2 -> Succinate + FAD in the cytosol. Succinate:(acceptor) oxidoreductase (EC 1.3.99.1), encoded by fig|267377.1.peg.1277 and unknown gene and fig|267377.1.peg.1067.
Subsystem: Carbon fixation pathways in prokaryotes

- H2O + PPi -> 2 H + 2 Phosphate in the cytosol. Pyrophosphate phosphohydrolase (EC 3.6.1.1), encoded by fig|267377.1.peg.219.
Subsystem: (aminomethyl)phosphonate degradation

- 2 H + Carbamate <-> CO2 + NH3 in the cytosol. carbamate hydro-lyase (EC 3.5.1.110, 4.2.1.104), encoded by unknown gene.
- CO2 + H2O -> H + H2CO3 in the cytosol. Carbonic acid hydro-lyase (EC 4.2.1.1), encoded by fig|267377.1.peg.1299.
Subsystem: Nitrogen metabolism

- CO2 + Aminoacetone <-> H + L-2-Amino-acetoacetate in the cytosol. L-2-amino-3-oxobutanoate decarboxylation (spontaneous), encoded by unknown gene.
Subsystem: aminopropanol phosphate biosynthesis II

- 2-Aminoadipate_6-semialdehyde -> H + H2O + delta1-Piperideine-6-L-carboxylate in the cytosol. 2-Aminoadipate 6-semialdehyde (EC 1.4.1.18), encoded by unknown gene.
Subsystem: Tropane, piperidine and pyridine alkaloid biosynthesis

- 4 H + Sulfite + 3 NADPH -> 3 H2O + 3 NADP + H2S in the cytosol. hydrogen-sulfide:NADP+ oxidoreductase (EC 1.8.1.2, 1.8.2.2), encoded by fig|267377.1.peg.78.
Subsystem: Sulfur metabolism

- H + ATP + Octadecanoate (n-C18:0) + ACP -> PPi + AMP + Octadecanoyl-ACP in the cytosol. acyl-[acyl-carrier-protein] synthetase  (n-C18:0) (EC 6.2.1.20), encoded by unknown gene.
Subsystem: heptadecane biosynthesis

- L-Aspartate4-semialdehyde + Pyruvate -> H + 2 H2O + Dihydrodipicolinate in the cytosol. L-Aspartate-4-semialdehyde hydro-lyase (adding pyruvate and (EC 4.2.1.52), encoded by fig|267377.1.peg.576.
Subsystem: L-lysine biosynthesis I

- CoA + NAD + 3MOP -> CO2 + NADH + 2-Methylbutyryl-CoA in the cytosol. (S)-3-methyl-2-oxopentanoate:NAD+ 2-oxidoreductase (EC 1.2.1.-, 1.2.1.25), encoded by unknown gene.
Subsystem: L-isoleucine degradation I

- CoA + NAD + 4MOP -> CO2 + NADH + Isovaleryl-CoA in the cytosol. 4-Methyl-2-oxopentanoate:NAD+ oxidoreductase (EC 1.2.1.25), encoded by unknown gene.
Subsystem: L-leucine degradation I

- ADP-L-glycero-D-manno-heptose + kdo2-lipid_a -> ADP + heptosyl-kdo2-lipidA in the cytosol. heptosyltransferase I (LPS core synthesis) (EC 2.4.-.-), encoded by unknown gene.
- ADP-L-glycero-D-manno-heptose + heptosyl-kdo2-lipidA -> ADP + heptosyl-heptosyl-kdo2-lipidA in the cytosol. heptosyltransferase II (LPS core synthesis) (EC 2.-.-.-), encoded by unknown gene.
Subsystem: Lipid A-core biosynthesis (E. coli K-12)

- 2-Oxoglutarate + O2 + Taurine -> CO2 + Sulfite + Succinate + Aminoacetaldehyde in the cytosol. Taurine, 2-oxoglutarate:O2 oxidoreductase (sulfite-forming) (EC 1.14.11.17), encoded by unknown gene.
- ADP + Acetylphosphate -> H + Acetate + ATP in the cytosol. ATP:acetate phosphotransferase (EC 2.7.2.1, 2.7.2.15), encoded by unknown gene.
Subsystem: Taurine and hypotaurine metabolism

- H + NADH + Glycerone-phosphate -> NAD + Glycerol-3-phosphate in the cytosol. sn-Glycerol-3-phosphate:NAD+ 2-oxidoreductase (EC 1.1.1.8, 1.1.1.94), encoded by unknown gene.
Subsystem: Glycerophospholipid metabolism

- D-Ribulose5-phosphate -> D-Arabinose5-phosphate in the cytosol. D-Arabinose-5-phosphate ketol-isomerase (EC 5.3.1.13), encoded by fig|267377.1.peg.1016.
Subsystem: superpathway of (Kdo)2-lipid A biosynthesis

- H + L-Aspartate -> CO2 + beta-Alanine in the cytosol. L-Aspartate 1-carboxy-lyase (EC 4.1.1.11, 4.1.1.15), encoded by unknown gene.
- ATP + Pantoate + beta-Alanine -> PPi + AMP + PAN in the cytosol. (R)-Pantoate:beta-alanine ligase (AMP-forming) (EC 6.3.2.1), encoded by fig|267377.1.peg.87.
Subsystem: beta-Alanine metabolism

- Isopentenyldiphosphate + Geranylgeranyl_diphosphate -> PPi + pendp in the cytosol. GGTT (EC 2.5.1.81), encoded by fig|267377.1.peg.45.
Subsystem: ophiobolin F biosynthesis

- 2 Acetyl-CoA -> CoA + Acetoacetyl-CoA in the cytosol. Acetyl-CoA:acetyl-CoA C-acetyltransferase (EC 2.3.1.9), encoded by fig|267377.1.peg.1212.
Subsystem: Fatty Acid Degradation

- 0.246697 L-Arginine + 0.00309647 CoA + 0.127801 L-Methionine + 35.5403 H2O + 0.427934 L-Alanine + 0.211073 L-Threonine + 0.00309647 NADP + 0.00309647 Mg + 0.00309647 Menaquinone_8 + 0.00309647 NAD + 0.00309647 Riboflavin + 40.1102 ATP + 0.200831 L-Aspartate + 0.50987 Glycine + 0.285438 L-Lysine + 0.179456 L-Serine + 0.00309647 Siroheme + 0.00309647 Fe2 + 0.0841036 CTP + 0.135407 GTP + 0.00309647 Putrescine + 0.00309647 Spermidine + 0.219088 L-Glutamate + 0.219088 L-Glutamine + 0.0214393 dATP + 0.0761465 L-Cysteine + 0.0214393 TTP + 0.375389 L-Leucine + 0.00309647 K + 0.00309647 S-Adenosyl-L-methionine + Protein_biosynthesis + 0.0908319 UTP + 0.120677 L-Tyrosine + DNA_replication + 0.00309647 Co2 + 0.200831 L-Asparagine + 0.00309647 FAD + 0.00309647 Ubiquinone-8 + 0.0250106 Bactoprenyl_diphosphate + 0.0472019 L-Tryptophan + 0.0106076 dCTP + 0.00309647 Pyridoxal_phosphate + 0.184355 L-Proline + 0.00309647 TPP + RNA_transcription + 0.241799 L-Isoleucine + 0.154519 L-Phenylalanine + 0.0106076 dGTP + 0.0792636 L-Histidine + 0.00309647 Cl- + 0.352233 L-Valine + 0.00309647 Sulfate + 0.00309647 2-Demethylmenaquinone_8 + 0.00309647 fe3 + 0.00309647 Mn2 + 0.0250106 Peptidoglycan_polymer_n_subunits + 0.010648 Isoheptadecanoylcardiolipin_B._subtilis + 0.010648 Stearoylcardiolipin_B._subtilis + 0.00309647 Cu2 + 0.010648 Diisoheptadecanoylphosphatidylethanolamine + 0.010648 Diisoheptadecanoylphosphatidylglycerol + 0.00309647 GSH + 0.010648 Dianteisoheptadecanoylphosphatidylethanolamine + 0.00309647 Ca2 + 0.010648 Dianteisoheptadecanoylphosphatidylglycerol + 0.00309647 5-Methyltetrahydrofolate + 0.00309647 Tetrahydrofolate + 0.0250106 core_oligosaccharide_lipid_A + 0.010648 Phosphatidylglycerol_dioctadecanoyl + 0.00309647 Calomide + 0.010648 Anteisoheptadecanoylcardiolipin_B._subtilis + 0.00309647 ACP + 0.010648 phosphatidylethanolamine_dioctadecanoyl + 0.00309647 10-Formyltetrahydrofolate + 0.00309647 Heme + 0.00309647 Zn2 -> 40 H + 39.9969 Phosphate + 40 ADP + 0.484612 PPi + 0.00309647 Dimethylbenzimidazole + 0.00309647 apo-ACP + Biomass + 0.0250106 Peptidoglycan_polymer_n-1_subunits + 0.00309647 Cobinamide in the cytosol. GramNegativeBiomass auto biomass, no gene assigned.
Subsystem: Exchange